A KEGG organism pathway
Organism: Dietzia cinnamea (Prokaryotes > Bacteria > Actinomycetota > Dietzia)
Derived from the reference map by orthology, which does not show that the pathway is active here.
Only part of this genome's gene assignments is listed here. (part 2 of 4)

Reaction sequence 14 (genes listed for only part of it)
(5) N(gamma)-Acetyldiaminobutyrate <=> Ectoine. Reaction R06979.

Reaction sequence 15 (genes listed for only part of it)
(1) 2-Oxoglutarate + Enzyme N6-(lipoyl)lysine => [Dihydrolipoyllysine-residue succinyltransferase] S-succinyldihydrolipoyllysine. 2-Oxoglutarate + Thiamin diphosphate <=> 3-Carboxy-1-hydroxypropyl-ThPP + CO2 (R00621, EC 1.2.4.2). Catalysed by multifunctional 2-oxoglutarate metabolism enzyme: VYL96_09690. Then: 3-Carboxy-1-hydroxypropyl-ThPP + Enzyme N6-(lipoyl)lysine <=> [Dihydrolipoyllysine-residue succinyltransferase] S-succinyldihydrolipoyllysine + Thiamin diphosphate (R03316, EC 1.2.4.2). Catalysed by multifunctional 2-oxoglutarate metabolism enzyme: VYL96_09690. Alternatively: 2-Oxoglutarate + Enzyme N6-(lipoyl)lysine <=> [Dihydrolipoyllysine-residue succinyltransferase] S-succinyldihydrolipoyllysine + CO2 (R01700, EC 1.2.4.2). Catalysed by multifunctional 2-oxoglutarate metabolism enzyme: VYL96_09690.
(2) [Dihydrolipoyllysine-residue succinyltransferase] S-succinyldihydrolipoyllysine => Succinyl-CoA + Enzyme N6-(dihydrolipoyl)lysine. Succinyl-CoA + Enzyme N6-(dihydrolipoyl)lysine <=> CoA + [Dihydrolipoyllysine-residue succinyltransferase] S-succinyldihydrolipoyllysine (R02570, EC 2.3.1.61). Catalysed by multifunctional 2-oxoglutarate metabolism enzyme: VYL96_09690.
(3) Enzyme N6-(dihydrolipoyl)lysine <=> Enzyme N6-(lipoyl)lysine. Enzyme N6-(dihydrolipoyl)lysine + NAD+ <=> Enzyme N6-(lipoyl)lysine + NADH + H+ (R07618, EC 1.8.1.4). Catalysed by dihydrolipoyl dehydrogenase: lpdA (VYL96_13550).
(4) Succinyl-CoA <=> Succinate. ATP + Succinate + CoA <=> ADP + Orthophosphate + Succinyl-CoA (R00405, EC 6.2.1.5). Catalysed by succinyl-CoA synthetase alpha subunit: sucD (VYL96_11345); succinyl-CoA synthetase beta subunit: sucC (VYL96_11350).
(5) Succinate <=> Fumarate. Quinone + Succinate <=> Hydroquinone + Fumarate (R02164, EC 1.3.5.1). Catalysed by succinate dehydrogenase flavoprotein subunit: VYL96_09045; succinate dehydrogenase iron-sulfur subunit: VYL96_04575.
(6) Fumarate <=> (S)-Malate. Reaction R01082.
(7) (S)-Malate <=> Oxaloacetate. (S)-Malate + Quinone <=> Oxaloacetate + Hydroquinone (R00361, EC 1.1.5.4). Catalysed by malate dehydrogenase (quinone): mqo (VYL96_08855).

Reaction sequence 16 (genes listed for only part of it)
(1) D-Fructose 6-phosphate + D-Glyceraldehyde 3-phosphate <=> D-Erythrose 4-phosphate + D-Xylulose 5-phosphate (R01067, EC 2.2.1.1). Catalysed by transketolase: tkt (VYL96_08135).
(2) D-Erythrose 4-phosphate + D-Fructose 6-phosphate <=> Sedoheptulose 7-phosphate + D-Glyceraldehyde 3-phosphate. Sedoheptulose 7-phosphate + D-Glyceraldehyde 3-phosphate <=> D-Erythrose 4-phosphate + D-Fructose 6-phosphate (R08575, EC 2.2.1.2). Catalysed by transaldolase: tal (VYL96_08140).
(3) Sedoheptulose 7-phosphate + D-Glyceraldehyde 3-phosphate <=> D-Ribose 5-phosphate + D-Xylulose 5-phosphate (R01641, EC 2.2.1.1). Catalysed by transketolase: tkt.
(4) D-Xylulose 5-phosphate <=> D-Ribulose 5-phosphate. D-Ribulose 5-phosphate <=> D-Xylulose 5-phosphate (R01529, EC 5.1.3.1). Catalysed by ribulose-phosphate 3-epimerase: rpe (VYL96_08225).
(5) D-Ribulose 5-phosphate <=> D-Ribose 5-phosphate. Reaction R01056.

Reaction sequence 17
(1) Glycine + Lipoylprotein <=> [Protein]-S8-aminomethyldihydrolipoyllysine + CO2 (R03425, EC 1.4.4.2). Catalysed by glycine cleavage system P protein (glycine dehydrogenase): gcvP (VYL96_07175).
(2) [Protein]-S8-aminomethyldihydrolipoyllysine + Tetrahydrofolate <=> Dihydrolipoylprotein + 5,10-Methylenetetrahydrofolate + Ammonia (R04125, EC 2.1.2.10). Catalysed by glycine cleavage system T protein (aminomethyltransferase): gcvT (VYL96_06040).
(3) Dihydrolipoylprotein <=> Lipoylprotein. Dihydrolipoylprotein + NAD+ <=> Lipoylprotein + NADH + H+ (R03815, EC 1.8.1.4). Catalysed by dihydrolipoyl dehydrogenase: lpdA.
(4) From the substrate of step 2: Glycine + Tetrahydrofolate <=> Ammonia + 5,10-Methylenetetrahydrofolate. Glycine + Tetrahydrofolate + NAD+ <=> 5,10-Methylenetetrahydrofolate + Ammonia + CO2 + NADH + H+ (R01221, EC 1.4.1.27). Catalysed by glycine cleavage system P protein (glycine dehydrogenase): gcvP; dihydrolipoyl dehydrogenase: lpdA; glycine cleavage system T protein (aminomethyltransferase): gcvT; glycine cleavage system H protein: gcvH (VYL96_07150).

Reaction sequence 18
(1) Octanoyl-[acp] <=> [Lipoyl-carrier protein E2]-N6-octanoyl-L-lysine. Octanoyl-[acp] + Lipoyl-carrier protein E2 <=> [Lipoyl-carrier protein E2]-N6-octanoyl-L-lysine + Acyl-carrier protein (R12427, EC 2.3.1.181). Catalysed by lipoyl(octanoyl) transferase: lipB (VYL96_06020).
(2) [Lipoyl-carrier protein E2]-N6-octanoyl-L-lysine <=> Enzyme N6-(dihydrolipoyl)lysine. [Lipoyl-carrier protein E2]-N6-octanoyl-L-lysine + [Fe-S] cluster scaffold protein carrying a [4Fe-4S]2+ cluster + 2 S-Adenosyl-L-methionine + 2 Reduced [2Fe-2S] ferredoxin + 8 H+ <=> Enzyme N6-(dihydrolipoyl)lysine + [Fe-S] cluster scaffold protein + 2 Hydrogen sulfide + 4 Fe2+ + 2 L-Methionine + 2 5'-Deoxyadenosine + 2 Oxidized [2Fe-2S] ferredoxin (R12423, EC 2.8.1.8). Catalysed by lipoyl synthase: lipA (VYL96_06015).
(3) From the substrate of step 1: Octanoyl-[acp] <=> [Glycine cleavage system H]-N6-octanoyl-L-lysine. Octanoyl-[acp] + Glycine cleavage system H <=> [Glycine cleavage system H]-N6-octanoyl-L-lysine + Acyl-carrier protein (R12428, EC 2.3.1.181). Catalysed by lipoyl(octanoyl) transferase: lipB.
(4) [Glycine cleavage system H]-N6-octanoyl-L-lysine <=> Dihydrolipoylprotein. [Glycine cleavage system H]-N6-octanoyl-L-lysine + [Fe-S] cluster scaffold protein carrying a [4Fe-4S]2+ cluster + 2 S-Adenosyl-L-methionine + 2 Reduced [2Fe-2S] ferredoxin + 8 H+ <=> Dihydrolipoylprotein + [Fe-S] cluster scaffold protein + 2 Hydrogen sulfide + 4 Fe2+ + 2 L-Methionine + 2 5'-Deoxyadenosine + 2 Oxidized [2Fe-2S] ferredoxin (R12424, EC 2.8.1.8). Catalysed by lipoyl synthase: lipA.

Reaction sequence 19
(1) 5-(2-Hydroxyethyl)-4-methylthiazole <=> 4-Methyl-5-(2-phosphooxyethyl)thiazole. ATP + 5-(2-Hydroxyethyl)-4-methylthiazole <=> ADP + 4-Methyl-5-(2-phosphooxyethyl)thiazole (R04448, EC 2.7.1.50). Catalysed by hydroxyethylthiazole kinase: thiM (VYL96_15270).
(2) New starting compound: 4-Amino-5-hydroxymethyl-2-methylpyrimidine <=> 4-Amino-2-methyl-5-(phosphooxymethyl)pyrimidine. ATP + 4-Amino-5-hydroxymethyl-2-methylpyrimidine <=> ADP + 4-Amino-2-methyl-5-(phosphooxymethyl)pyrimidine (R03471, EC 2.7.1.49). Catalysed by hydroxymethylpyrimidine/phosphomethylpyrimidine kinase: thiD (VYL96_06935), thiD (VYL96_16930).
(3) 4-Amino-2-methyl-5-(phosphooxymethyl)pyrimidine <=> 4-Amino-5-hydroxymethyl-2-methylpyrimidine diphosphate. ATP + 4-Amino-2-methyl-5-(phosphooxymethyl)pyrimidine <=> ADP + 4-Amino-5-hydroxymethyl-2-methylpyrimidine diphosphate (R04509, EC 2.7.4.7). Catalysed by hydroxymethylpyrimidine/phosphomethylpyrimidine kinase: thiD.
(4) 4-Amino-5-hydroxymethyl-2-methylpyrimidine diphosphate + 4-Methyl-5-(2-phosphooxyethyl)thiazole <=> Thiamin monophosphate. 4-Amino-5-hydroxymethyl-2-methylpyrimidine diphosphate + 4-Methyl-5-(2-phosphooxyethyl)thiazole <=> Diphosphate + Thiamin monophosphate (R03223, EC 2.5.1.3). Catalysed by thiamine-phosphate pyrophosphorylase: thiE (VYL96_13740), thiE (VYL96_15275).

Reaction sequence 20
(1) 3-Phospho-D-glycerate <=> 3-Phosphonooxypyruvate. 3-Phospho-D-glycerate + NAD+ <=> 3-Phosphonooxypyruvate + NADH + H+ (R01513, EC 1.1.1.95). Catalysed by D-3-phosphoglycerate dehydrogenase / 2-oxoglutarate reductase: serA (VYL96_09260).
(2) 3-Phosphonooxypyruvate <=> O-Phospho-L-serine. O-Phospho-L-serine + 2-Oxoglutarate <=> 3-Phosphonooxypyruvate + L-Glutamate (R04173, EC 2.6.1.52). Catalysed by phosphoserine aminotransferase: serC (VYL96_04175).
(3) O-Phospho-L-serine <=> L-Serine. O-Phospho-L-serine + H2O <=> L-Serine + Orthophosphate (R00582, EC 3.1.3.3). Catalysed by phosphoserine phosphatase: serB (VYL96_05145).

Reaction sequence 21 (genes listed for only part of it)
(1) L-Valine <=> 3-Methyl-2-oxobutanoic acid. Reaction R01214.
(2) 3-Methyl-2-oxobutanoic acid <=> 2-Dehydropantoate. 5,10-Methylenetetrahydrofolate + 3-Methyl-2-oxobutanoic acid + H2O <=> Tetrahydrofolate + 2-Dehydropantoate (R01226, EC 2.1.2.11). Catalysed by 3-methyl-2-oxobutanoate hydroxymethyltransferase: panB (VYL96_05960).
(3) 2-Dehydropantoate <=> (R)-Pantoate. Reaction R02472.
(4) New starting compound: L-Aspartate <=> beta-Alanine. L-Aspartate <=> beta-Alanine + CO2 (R00489, EC 4.1.1.11). Catalysed by aspartate 1-decarboxylase: panD (VYL96_02880).
(5) (R)-Pantoate + beta-Alanine <=> Pantothenate. ATP + (R)-Pantoate + beta-Alanine <=> AMP + Diphosphate + Pantothenate (R02473, EC 6.3.2.1). Catalysed by pantoate--beta-alanine ligase: panC (VYL96_02875).

Reaction sequence 22
(1) L-Glutamate <=> L-Glutamyl 5-phosphate. ATP + L-Glutamate <=> ADP + L-Glutamyl 5-phosphate (R00239, EC 2.7.2.11). Catalysed by glutamate 5-kinase: proB (VYL96_05525).
(2) L-Glutamyl 5-phosphate <=> L-Glutamate 5-semialdehyde. L-Glutamate 5-semialdehyde + Orthophosphate + NADP+ <=> L-Glutamyl 5-phosphate + NADPH + H+ (R03313, EC 1.2.1.41). Catalysed by glutamate-5-semialdehyde dehydrogenase: VYL96_05585.
(3) L-Glutamate 5-semialdehyde <=> (S)-1-Pyrroline-5-carboxylate. L-Glutamate 5-semialdehyde <=> (S)-1-Pyrroline-5-carboxylate + H2O (R03314). Non-enzymatic.
(4) (S)-1-Pyrroline-5-carboxylate <=> L-Proline. L-Proline + NADP+ <=> (S)-1-Pyrroline-5-carboxylate + NADPH + H+ (R01251, EC 1.5.1.2). Catalysed by pyrroline-5-carboxylate reductase: proC (VYL96_13350).

Reaction sequence 23 (genes listed for only part of it)
(1) Pimeloyl-[acyl-carrier protein] <=> 8-Amino-7-oxononanoate. Pimeloyl-[acyl-carrier protein] + L-Alanine <=> 8-Amino-7-oxononanoate + Acyl-carrier protein + CO2 (R10124, EC 2.3.1.47). Catalysed by 8-amino-7-oxononanoate synthase: VYL96_02280.
(2) New starting compound: Pimeloyl-CoA <=> 8-Amino-7-oxononanoate. Pimeloyl-CoA + L-Alanine <=> 8-Amino-7-oxononanoate + CoA + CO2 (R03210, EC 2.3.1.47). Catalysed by 8-amino-7-oxononanoate synthase: VYL96_02280.
(3) 8-Amino-7-oxononanoate <=> 7,8-Diaminononanoate. Reaction R03231.
(4) 7,8-Diaminononanoate <=> Dethiobiotin. Reaction R03182.
(5) Dethiobiotin <=> Biotin. Dethiobiotin + Sulfur donor + 2 S-Adenosyl-L-methionine + 2 e- + 2 H+ <=> Biotin + 2 L-Methionine + 2 5'-Deoxyadenosine (R01078, EC 2.8.1.6). Catalysed by biotin synthase: bioB (VYL96_02290).

Reaction sequence 24 (genes listed for only part of it)
(1) Xanthine <=> Urate. Reaction R02103 or R02107.
(2) Urate <=> 5-Hydroxyisourate. Reaction R02106 or R09514.
(3) 5-Hydroxyisourate <=> 5-Hydroxy-2-oxo-4-ureido-2,5-dihydro-1H-imidazole-5-carboxylate. 5-Hydroxyisourate + H2O <=> 5-Hydroxy-2-oxo-4-ureido-2,5-dihydro-1H-imidazole-5-carboxylate (R06601, EC 3.5.2.17). Catalysed by 5-hydroxyisourate hydrolase: uraH (VYL96_13085).
(4) 5-Hydroxy-2-oxo-4-ureido-2,5-dihydro-1H-imidazole-5-carboxylate <=> (S)-Allantoin. Reaction R06604.
(5) (S)-Allantoin <=> Allantoate. (S)-Allantoin + H2O <=> Allantoate (R02425, EC 3.5.2.5). Catalysed by allantoinase: VYL96_01340.
(6) Allantoate <=> Urea. Allantoate + H2O <=> (S)-Ureidoglycolate + Urea (R02422, EC 3.5.3.4). Catalysed by allantoicase: alc (VYL96_13175).

Reaction sequence 25
(1) Nitrate <=> Nitrite. Nitrite + Acceptor + H2O <=> Nitrate + Reduced acceptor (R00798, EC 1.7.99.-). Catalysed by nitrate reductase / nitrite oxidoreductase, beta subunit: narH (VYL96_01175); nitrate reductase gamma subunit: narI (VYL96_01165). Alternatively: Nitrate + Hydroquinone <=> Nitrite + Quinone + H2O (R09497, EC 1.7.5.1). Catalysed by nitrate reductase / nitrite oxidoreductase, beta subunit: narH; nitrate reductase gamma subunit: narI.
(2) Nitrite <=> Ammonia. Ammonia + 3 NAD+ + 2 H2O <=> Nitrite + 3 NADH + 3 H+ (R00787, EC 1.7.1.15). Catalysed by nitrite reductase (NADH) large subunit: nirB (VYL96_04090); nitrite reductase (NADH) small subunit: nirD (VYL96_04085).

Reaction sequence 26 (genes listed for only part of it)
(1) 3-Methyl-2-oxobutanoic acid + Acetyl-CoA <=> alpha-Isopropylmalate. alpha-Isopropylmalate + CoA <=> Acetyl-CoA + 3-Methyl-2-oxobutanoic acid + H2O (R01213, EC 2.3.3.13). Catalysed by 2-isopropylmalate synthase: leuA (VYL96_02045).
(2) alpha-Isopropylmalate => (2R,3S)-3-Isopropylmalate. alpha-Isopropylmalate <=> 2-Isopropylmaleate + H2O (R03968, EC 4.2.1.33). Catalysed by 3-isopropylmalate/(R)-2-methylmalate dehydratase large subunit: leuC (VYL96_09175); 3-isopropylmalate/(R)-2-methylmalate dehydratase small subunit: leuD (VYL96_09170). Then: (2R,3S)-3-Isopropylmalate <=> 2-Isopropylmaleate + H2O (R04001, EC 4.2.1.33). Catalysed by 3-isopropylmalate/(R)-2-methylmalate dehydratase large subunit: leuC; 3-isopropylmalate/(R)-2-methylmalate dehydratase small subunit: leuD.
(3) (2R,3S)-3-Isopropylmalate <=> 4-Methyl-2-oxopentanoate. Reaction R04426 then R01652.

Reaction sequence 27 (genes listed for only part of it)
(1) D-Glucose 1-phosphate <=> dTDP-glucose. dTTP + D-Glucose 1-phosphate <=> Diphosphate + dTDP-glucose (R02328, EC 2.7.7.24). Catalysed by glucose-1-phosphate thymidylyltransferase: rfbA (VYL96_12425).
(2) dTDP-glucose <=> dTDP-4-oxo-6-deoxy-D-glucose. dTDP-glucose <=> dTDP-4-oxo-6-deoxy-D-glucose + H2O (R06513, EC 4.2.1.46). Catalysed by dTDP-glucose 4,6-dehydratase: rfbB (VYL96_12430).
(3) dTDP-4-oxo-6-deoxy-D-glucose <=> dTDP-4-dehydro-beta-L-rhamnose (R06514, EC 5.1.3.13). Catalysed by dTDP-4-dehydrorhamnose 3,5-epimerase: rfbC (VYL96_12370).
(4) dTDP-4-dehydro-beta-L-rhamnose <=> dTDP-L-rhamnose. Reaction R02777.

Reaction sequence 28
(1) D-Fructose 6-phosphate <=> D-Mannose 6-phosphate. D-Mannose 6-phosphate <=> D-Fructose 6-phosphate (R00772, EC 5.3.1.8). Catalysed by mannose-6-phosphate isomerase: manA (VYL96_04785).
(2) D-Mannose 6-phosphate <=> D-Mannose 1-phosphate (R01818, EC 5.4.2.8). Catalysed by phosphomannomutase: VYL96_04635.
(3) D-Mannose 1-phosphate <=> GDP-mannose. GTP + D-Mannose 1-phosphate <=> Diphosphate + GDP-mannose (R00885, EC 2.7.7.13). Catalysed by mannose-1-phosphate guanylyltransferase: VYL96_04745.

Reaction sequence 29
(1) L-Serine <=> O-Acetyl-L-serine. L-Serine + Acetyl-CoA <=> O-Acetyl-L-serine + CoA (R00586, EC 2.3.1.30). Catalysed by serine O-acetyltransferase: epsC (VYL96_01230), epsC (VYL96_15075).
(2) O-Acetyl-L-serine + Hydrogen sulfide <=> L-Cysteine. O-Acetyl-L-serine + Hydrogen sulfide <=> L-Cysteine + Acetate (R00897, EC 2.5.1.47). Catalysed by cysteine synthase: cysK (VYL96_01235).

Reaction sequence 30 (genes listed for only part of it)
(1) IMP <=> N6-(1,2-Dicarboxyethyl)-AMP. Reaction R01135.
(2) N6-(1,2-Dicarboxyethyl)-AMP <=> AMP. N6-(1,2-Dicarboxyethyl)-AMP <=> Fumarate + AMP (R01083, EC 4.3.2.2). Catalysed by adenylosuccinate lyase: purB.
(3) AMP => ADP. Reaction R00127 or R00333.
(4) ADP <=> ATP. ATP + NDP <=> ADP + Nucleoside triphosphate (R00331, EC 2.7.4.6). Catalysed by nucleoside-diphosphate kinase: ndk.

Reaction sequence 31 (genes listed for only part of it)
(1) Sulfate <=> Adenylyl sulfate. ATP + Sulfate <=> Diphosphate + Adenylyl sulfate (R00529, EC 2.7.7.4). Catalysed by bifunctional enzyme CysN/CysC: cysN (VYL96_12490); sulfate adenylyltransferase subunit 2: cysD (VYL96_12495).
(2) Adenylyl sulfate <=> 3'-Phosphoadenylyl sulfate. ATP + Adenylyl sulfate <=> ADP + 3'-Phosphoadenylyl sulfate (R00509, EC 2.7.1.25). Catalysed by bifunctional enzyme CysN/CysC: cysN.
(3) 3'-Phosphoadenylyl sulfate <=> Sulfite. Reaction R02021.
(4) Sulfite <=> Hydrogen sulfide. Reaction R00858 or R00859.

Reaction sequence 32 (genes listed for only part of it)
(1) GTP <=> Formamidopyrimidine nucleoside triphosphate. GTP + H2O <=> Formamidopyrimidine nucleoside triphosphate (R00428, EC 3.5.4.16). Catalysed by GTP cyclohydrolase IA: folE (VYL96_02840).
(2) Formamidopyrimidine nucleoside triphosphate <=> 2,5-Diaminopyrimidine nucleoside triphosphate. Formamidopyrimidine nucleoside triphosphate + H2O <=> 2,5-Diaminopyrimidine nucleoside triphosphate + Formate (R05046, EC 3.5.4.16). Catalysed by GTP cyclohydrolase IA: folE.
(3) 2,5-Diaminopyrimidine nucleoside triphosphate <=> 2,5-Diamino-6-(5'-triphosphoryl-3',4'-trihydroxy-2'-oxopentyl)-amino-4-oxopyrimidine (R05048, EC 3.5.4.16). Catalysed by GTP cyclohydrolase IA: folE.
(4) 2,5-Diamino-6-(5'-triphosphoryl-3',4'-trihydroxy-2'-oxopentyl)-amino-4-oxopyrimidine <=> 7,8-Dihydroneopterin 3'-triphosphate. 7,8-Dihydroneopterin 3'-triphosphate + H2O <=> 2,5-Diamino-6-(5'-triphosphoryl-3',4'-trihydroxy-2'-oxopentyl)-amino-4-oxopyrimidine (R04639, EC 3.5.4.16). Catalysed by GTP cyclohydrolase IA: folE.
(5) 7,8-Dihydroneopterin 3'-triphosphate <=> Dihydroneopterin phosphate. Reaction R04638.
(6) Dihydroneopterin phosphate <=> 7,8-Dihydroneopterin. Reaction R04621.
(7) 7,8-Dihydroneopterin <=> 6-(Hydroxymethyl)-7,8-dihydropterin. 7,8-Dihydroneopterin <=> Glycolaldehyde + 6-(Hydroxymethyl)-7,8-dihydropterin (R03504, EC 4.1.2.25). Catalysed by 7,8-dihydroneopterin aldolase/epimerase/oxygenase: folB (VYL96_02850).
(8) 6-(Hydroxymethyl)-7,8-dihydropterin <=> 6-Hydroxymethyl-7,8-dihydropterin diphosphate. ATP + 6-(Hydroxymethyl)-7,8-dihydropterin <=> AMP + 6-Hydroxymethyl-7,8-dihydropterin diphosphate (R03503, EC 2.7.6.3). Catalysed by 2-amino-4-hydroxy-6-hydroxymethyldihydropteridine diphosphokinase: folK (VYL96_02855).
(9) From the product of step 7: 6-(Hydroxymethyl)-7,8-dihydropterin <=> Dihydropteroate. 6-(Hydroxymethyl)-7,8-dihydropterin + 4-Aminobenzoate <=> Dihydropteroate + H2O (R03066, EC 2.5.1.15). Catalysed by dihydropteroate synthase: folP (VYL96_02845).
(10) From the product of step 8: 6-Hydroxymethyl-7,8-dihydropterin diphosphate <=> Dihydropteroate. 6-Hydroxymethyl-7,8-dihydropterin diphosphate + 4-Aminobenzoate <=> Diphosphate + Dihydropteroate (R03067, EC 2.5.1.15). Catalysed by dihydropteroate synthase: folP.
(11) Dihydropteroate <=> Dihydrofolate. ATP + Dihydropteroate + L-Glutamate <=> ADP + Orthophosphate + Dihydrofolate (R02237, EC 6.3.2.12, 6.3.2.17). Catalysed by dihydrofolate synthase / folylpolyglutamate synthase: VYL96_05490.
(12) Dihydrofolate <=> Tetrahydrofolate. Reaction R00936 or R00939.

Reaction sequence 33 (genes listed for only part of it)
(1) beta-D-Glucose 6-phosphate <=> D-Glucono-1,5-lactone 6-phosphate. Reaction R02736 or R10907.
(2) D-Glucono-1,5-lactone 6-phosphate <=> 6-Phospho-D-gluconate. D-Glucono-1,5-lactone 6-phosphate + H2O <=> 6-Phospho-D-gluconate (R02035, EC 3.1.1.31). Catalysed by 6-phosphogluconolactonase: pgl (VYL96_08155).
(3) 6-Phospho-D-gluconate <=> D-Ribulose 5-phosphate. 6-Phospho-D-gluconate + NADP+ <=> D-Ribulose 5-phosphate + CO2 + NADPH + H+ (R01528, EC 1.1.1.44). Catalysed by 6-phosphogluconate dehydrogenase: gndA (VYL96_07510). Alternatively: 6-Phospho-D-gluconate + NAD+ <=> D-Ribulose 5-phosphate + CO2 + NADH + H+ (R10221, EC 1.1.1.343). Catalysed by 6-phosphogluconate dehydrogenase: gndA.
(4) D-Ribulose 5-phosphate <=> D-Xylulose 5-phosphate. Reaction R01529 (rpe), as in step 4 of reaction sequence 16.
(5) From the product of step 3: D-Ribulose 5-phosphate <=> D-Ribose 5-phosphate. Reaction R01056.
(6) D-Ribose 5-phosphate + D-Xylulose 5-phosphate <=> Sedoheptulose 7-phosphate + D-Glyceraldehyde 3-phosphate. Reaction R01641 (tkt), as in step 3 of reaction sequence 16.
(7) Sedoheptulose 7-phosphate + D-Glyceraldehyde 3-phosphate <=> D-Erythrose 4-phosphate + D-Fructose 6-phosphate. Reaction R08575 (tal), as in step 2 of reaction sequence 16.
(8) D-Erythrose 4-phosphate + D-Xylulose 5-phosphate <=> D-Fructose 6-phosphate + D-Glyceraldehyde 3-phosphate. Reaction R01067 (tkt), as in step 1 of reaction sequence 16.
(9) D-Fructose 6-phosphate <=> alpha-D-Glucose 6-phosphate. Reaction R13199 (pgi), as in step 2 of reaction sequence 9.
(10) alpha-D-Glucose 6-phosphate <=> beta-D-Glucose 6-phosphate (R02739, EC 5.3.1.9). Catalysed by glucose-6-phosphate isomerase: pgi.

Reaction sequence 34 (genes listed for only part of it)
(1) L-Glutamate <=> L-Glutamyl-tRNA(Glu). tRNA(Glu) + L-Glutamate + ATP <=> L-Glutamyl-tRNA(Glu) + Diphosphate + AMP (R05578, EC 6.1.1.17). Catalysed by glutamyl-tRNA synthetase: gluQRS (VYL96_01890), gltX (VYL96_09230).
(2) L-Glutamyl-tRNA(Glu) <=> (S)-4-Amino-5-oxopentanoate. Reaction R04109.
(3) (S)-4-Amino-5-oxopentanoate <=> 5-Aminolevulinate. 5-Aminolevulinate <=> (S)-4-Amino-5-oxopentanoate (R02272, EC 5.4.3.8). Catalysed by glutamate-1-semialdehyde 2,1-aminomutase: hemL (VYL96_13270).
(4) 5-Aminolevulinate <=> Porphobilinogen. 2 5-Aminolevulinate <=> Porphobilinogen + 2 H2O (R00036, EC 4.2.1.24). Catalysed by porphobilinogen synthase: hemB (VYL96_13295).
(5) Porphobilinogen <=> Hydroxymethylbilane. 4 Porphobilinogen + H2O <=> Hydroxymethylbilane + 4 Ammonia (R00084, EC 2.5.1.61). Catalysed by hydroxymethylbilane synthase: hemC (VYL96_13305).
(6) Hydroxymethylbilane <=> Uroporphyrinogen III. Reaction R03165.
(7) Uroporphyrinogen III <=> Coproporphyrinogen III. Uroporphyrinogen III <=> Coproporphyrinogen III + 4 CO2 (R03197, EC 4.1.1.37). Catalysed by uroporphyrinogen decarboxylase: hemE (VYL96_08560).
(8) Coproporphyrinogen III <=> Protoporphyrinogen IX. Reaction R03220 or R06895.
(9) Protoporphyrinogen IX <=> Protoporphyrin. Protoporphyrinogen IX + 3 Oxygen <=> Protoporphyrin + 3 Hydrogen peroxide (R03222, EC 1.3.3.4). Catalysed by protoporphyrinogen/coproporphyrinogen III oxidase: hemG (VYL96_08555).
(10) Protoporphyrin <=> Heme. Reaction R00310.

Reaction sequence 35 (genes listed for only part of it)
(1) L-Glutamyl-tRNA(Glu) <=> (S)-4-Amino-5-oxopentanoate. Reaction R04109.
(2) (S)-4-Amino-5-oxopentanoate <=> 5-Aminolevulinate. Reaction R02272 (hemL), as in step 3 of reaction sequence 34.
(3) 5-Aminolevulinate <=> Porphobilinogen. Reaction R00036 (hemB), as in step 4 of reaction sequence 34.
(4) Porphobilinogen <=> Hydroxymethylbilane. Reaction R00084 (hemC), as in step 5 of reaction sequence 34.
(5) Hydroxymethylbilane <=> Uroporphyrinogen III. Reaction R03165.
(6) Uroporphyrinogen III <=> Coproporphyrinogen III. Reaction R03197 (hemE), as in step 7 of reaction sequence 34.
(7) Coproporphyrinogen III <=> Coproporphyrin III. Coproporphyrinogen III + 3 Oxygen <=> Coproporphyrin III + 3 Hydrogen peroxide (R04178, EC 1.3.3.15). Catalysed by protoporphyrinogen/coproporphyrinogen III oxidase: hemG.
(8) Coproporphyrin III <=> Fe-coproporphyrin III. Reaction R11329.
(9) Fe-coproporphyrin III <=> Heme. Fe-coproporphyrin III + 2 Hydrogen peroxide <=> Heme + 2 CO2 + 4 H2O (R11522, EC 1.3.98.5). Catalysed by hydrogen peroxide-dependent heme synthase: hemQ (VYL96_08550).

Reaction sequence 36 (genes listed for only part of it)
(1) L-Aspartate <=> 4-Phospho-L-aspartate. Reaction R00480 (VYL96_02065), as in step 1 of reaction sequence 4.
(2) 4-Phospho-L-aspartate <=> L-Aspartate 4-semialdehyde. Reaction R02291 (VYL96_02120), as in step 2 of reaction sequence 4.
(3) L-Aspartate 4-semialdehyde <=> L-Homoserine. Reaction R01773 or R01775.
(4) L-Homoserine <=> O-Succinyl-L-homoserine. Succinyl-CoA + L-Homoserine <=> CoA + O-Succinyl-L-homoserine (R01777, EC 2.3.1.46). Catalysed by homoserine O-acetyltransferase/O-succinyltransferase: VYL96_04490.
(5) O-Succinyl-L-homoserine <=> L-Cystathionine. Reaction R03260.
(6) From the product of step 3: L-Homoserine <=> O-Phospho-L-homoserine. ATP + L-Homoserine <=> ADP + O-Phospho-L-homoserine (R01771, EC 2.7.1.39). Catalysed by homoserine kinase: thrB (VYL96_09595).
(7) O-Phospho-L-homoserine <=> L-Cystathionine. Reaction R13363.
(8) L-Cystathionine <=> L-Homocysteine. Reaction R01286.
(9) L-Homocysteine <=> L-Methionine. 5-Methyltetrahydrofolate + L-Homocysteine <=> Tetrahydrofolate + L-Methionine (R00946, EC 2.1.1.13). Catalysed by 5-methyltetrahydrofolate--homocysteine methyltransferase: metH (VYL96_07840).

Reaction sequence 37 (genes listed for only part of it)
(1) D-Glucose 1-phosphate <=> ADP-glucose. ATP + D-Glucose 1-phosphate <=> Diphosphate + ADP-glucose (R00948, EC 2.7.7.27). Catalysed by glucose-1-phosphate adenylyltransferase: VYL96_09895.
(2) ADP-glucose <=> Amylose. Reaction R02421.
(3) Amylose <=> Starch (R02110, EC 2.4.1.18). Catalysed by 1,4-alpha-glucan branching enzyme: glgB (VYL96_09425).
(4) Starch <=> Maltodextrin. Starch + n H2O <=> (n+1) Maltodextrin (R11261, EC 3.2.1.68). Catalysed by isoamylase: glgX (VYL96_06450).
(5) Maltodextrin <=> 1-alpha-D-[(1->4)-alpha-D-Glucosyl](n-1)-alpha-D-glucopyranoside (R01824, EC 5.4.99.15). Catalysed by (1->4)-alpha-D-glucan 1-alpha-D-glucosylmutase: treY (VYL96_06445).
(6) 1-alpha-D-[(1->4)-alpha-D-Glucosyl](n-1)-alpha-D-glucopyranoside <=> alpha,alpha-Trehalose. 1-alpha-D-[(1->4)-alpha-D-Glucosyl](n-1)-alpha-D-glucopyranoside + H2O <=> alpha,alpha-Trehalose + Maltodextrin (R11256, EC 3.2.1.141). Catalysed by maltooligosyltrehalose trehalohydrolase: treZ (VYL96_06415).

Reaction sequence 38 (genes listed for only part of it)
(1) Sulfur-carrier protein <=> Adenylyl-[sulfur-carrier protein]. Reaction R07459.
(2) Adenylyl-[sulfur-carrier protein] <=> Thiocarboxy-[sulfur-carrier protein]. Reaction R07461.
(3) New starting compound: Glycine <=> Iminoglycine. Glycine + Oxygen <=> Iminoglycine + Hydrogen peroxide (R07463, EC 1.4.3.19). Catalysed by glycine oxidase: thiO (VYL96_13735).
(4) 1-Deoxy-D-xylulose 5-phosphate + Iminoglycine + Thiocarboxy-[sulfur-carrier protein] <=> 2-[(2R,5Z)-2-Carboxy-4-methylthiazol-5(2H)-ylidene]ethyl phosphate. Reaction R10247.
(5) 2-[(2R,5Z)-2-Carboxy-4-methylthiazol-5(2H)-ylidene]ethyl phosphate <=> 2-(2-Carboxy-4-methylthiazol-5-yl)ethyl phosphate. Reaction R09977.
(6) New starting compound: Aminoimidazole ribotide <=> 4-Amino-2-methyl-5-(phosphooxymethyl)pyrimidine. Aminoimidazole ribotide + S-Adenosyl-L-methionine <=> 4-Amino-2-methyl-5-(phosphooxymethyl)pyrimidine + 5'-Deoxyadenosine + L-Methionine + Formate + CO (R03472, EC 4.1.99.17). Catalysed by phosphomethylpyrimidine synthase: thiC (VYL96_00790).
(7) 4-Amino-2-methyl-5-(phosphooxymethyl)pyrimidine <=> 4-Amino-5-hydroxymethyl-2-methylpyrimidine diphosphate. Reaction R04509 (thiD), as in step 3 of reaction sequence 19.
(8) 4-Amino-5-hydroxymethyl-2-methylpyrimidine diphosphate + 2-(2-Carboxy-4-methylthiazol-5-yl)ethyl phosphate <=> Thiamin monophosphate. 4-Amino-5-hydroxymethyl-2-methylpyrimidine diphosphate + 2-(2-Carboxy-4-methylthiazol-5-yl)ethyl phosphate <=> Thiamin monophosphate + Diphosphate + CO2 (R10712, EC 2.5.1.3). Catalysed by thiamine-phosphate pyrophosphorylase: thiE.
(9) Thiamin monophosphate <=> Thiamin diphosphate. ATP + Thiamin monophosphate <=> ADP + Thiamin diphosphate (R00617, EC 2.7.4.16). Catalysed by thiamine-monophosphate kinase: thiL (VYL96_09130).

Reaction sequence 39 (genes listed for only part of it)
(1) IMP <=> Xanthosine 5'-phosphate. Reaction R01130.
(2) Xanthosine 5'-phosphate <=> GMP. ATP + Xanthosine 5'-phosphate + Ammonia <=> AMP + Diphosphate + GMP (R01230, EC 6.3.5.2). Catalysed by GMP synthase (glutamine-hydrolysing): guaA (VYL96_04350). Alternatively: ATP + Xanthosine 5'-phosphate + L-Glutamine + H2O <=> AMP + Diphosphate + GMP + L-Glutamate (R01231, EC 6.3.5.2). Catalysed by GMP synthase (glutamine-hydrolysing): guaA.
(3) GMP <=> GDP. ATP + GMP <=> ADP + GDP (R00332, EC 2.7.4.8). Catalysed by guanylate kinase: gmk (VYL96_08265).
(4) GDP <=> GTP. ATP + GDP <=> ADP + GTP (R00330, EC 2.7.4.6). Catalysed by nucleoside-diphosphate kinase: ndk.

Reaction sequence 40 (genes listed for only part of it)
(1) L-Aspartate <=> Iminoaspartate. Reaction R00481 or R07410 or R07407.
(2) Iminoaspartate <=> Quinolinate. Quinolinate + 2 H2O + Orthophosphate <=> Iminoaspartate + Glycerone phosphate (R04292, EC 2.5.1.72). Catalysed by quinolinate synthase: nadA (VYL96_06470).
(3) Quinolinate <=> Nicotinate D-ribonucleotide. Nicotinate D-ribonucleotide + Diphosphate + CO2 <=> Quinolinate + 5-Phospho-alpha-D-ribose 1-diphosphate (R03348, EC 2.4.2.19). Catalysed by nicotinate-nucleotide pyrophosphorylase (carboxylating): nadC (VYL96_06475).
(4) Nicotinate D-ribonucleotide <=> Deamino-NAD+. ATP + Nicotinate D-ribonucleotide <=> Diphosphate + Deamino-NAD+ (R03005, EC 2.7.7.18). Catalysed by nicotinate-nucleotide adenylyltransferase: nadD (VYL96_05600).
(5) Deamino-NAD+ <=> NAD+. ATP + Deamino-NAD+ + Ammonia <=> AMP + Diphosphate + NAD+ (R00189, EC 6.3.1.5). Catalysed by NAD+ synthase: nadE (VYL96_05105).

Reaction sequence 41 (genes listed for only part of it)
(1) 5-Amino-6-(1-D-ribitylamino)uracil <=> 5-Amino-5-(4-hydroxybenzyl)-6-(D-ribitylimino)-5,6-dihydrouracil. Reaction R12161.
(2) 5-Amino-5-(4-hydroxybenzyl)-6-(D-ribitylimino)-5,6-dihydrouracil <=> 7,8-Didemethyl-8-hydroxy-5-deazariboflavin. Reaction R12162.
(3) New starting compound: (2S)-2-Phospholactate <=> (2S)-Lactyl-2-diphospho-5'-guanosine. (2S)-2-Phospholactate + GTP <=> (2S)-Lactyl-2-diphospho-5'-guanosine + Diphosphate (R09397, EC 2.7.7.68). Catalysed by 2-phospho-L-lactate/phosphoenolpyruvate guanylyltransferase: cofC (VYL96_09150).

The pathway described above: Metabolic pathways - Dietzia cinnamea
KEGG pathway dcd01100
